Pathway: Riboflavin metabolism - Lactococcus lactis AI06
KEGG pathway llj00740
Organism: Lactococcus lactis AI06 (Prokaryotes > Bacteria > Bacilli > Lactococcus)
Derived from the reference map by orthology, which does not show that the pathway is active here.
Class: Metabolism > Metabolism of cofactors and vitamins

Riboflavin biosynthesis, plants and bacteria, GTP => riboflavin/FMN/FAD (module M00125, complete in this genome)
1) GTP => 2,5-Diamino-6-(5-phospho-D-ribosylamino)pyrimidin-4(3H)-one. GTP + 4 H2O <=> Formate + 2,5-Diamino-6-(5-phospho-D-ribosylamino)pyrimidin-4(3H)-one + 2 Orthophosphate (R00425, EC 3.5.4.25). Catalysed by 3,4-dihydroxy 2-butanone 4-phosphate synthase / GTP cyclohydrolase II: ribA (LG36_1331).
2) 2,5-Diamino-6-(5-phospho-D-ribosylamino)pyrimidin-4(3H)-one => 5-Amino-6-(5'-phosphoribosylamino)uracil. 2,5-Diamino-6-(5-phospho-D-ribosylamino)pyrimidin-4(3H)-one + H2O <=> 5-Amino-6-(5'-phosphoribosylamino)uracil + Ammonia (R03459, EC 3.5.4.26). Catalysed by diaminohydroxyphosphoribosylaminopyrimidine deaminase / 5-amino-6-(5-phosphoribosylamino)uracil reductase: ribG (LG36_1333).
3) 5-Amino-6-(5'-phosphoribosylamino)uracil => 5-Amino-6-(5'-phospho-D-ribitylamino)uracil. 5-Amino-6-(5'-phospho-D-ribitylamino)uracil + NADP+ <=> 5-Amino-6-(5'-phosphoribosylamino)uracil + NADPH + H+ (R03458, EC 1.1.1.193). Catalysed by diaminohydroxyphosphoribosylaminopyrimidine deaminase / 5-amino-6-(5-phosphoribosylamino)uracil reductase: ribG.
4) 5-Amino-6-(5'-phospho-D-ribitylamino)uracil => 5-Amino-6-(1-D-ribitylamino)uracil. 5-Amino-6-(5'-phospho-D-ribitylamino)uracil + H2O <=> 5-Amino-6-(1-D-ribitylamino)uracil + Orthophosphate (R07280, EC 3.1.3.104). Catalysed by 5-amino-6-(5-phospho-D-ribitylamino)uracil phosphatase: yrjA (LG36_1686).
5) New starting compound: D-Ribulose 5-phosphate => L-3,4-Dihydroxybutan-2-one 4-phosphate. D-Ribulose 5-phosphate <=> L-3,4-Dihydroxybutan-2-one 4-phosphate + Formate (R07281, EC 4.1.99.12). Catalysed by 3,4-dihydroxy 2-butanone 4-phosphate synthase / GTP cyclohydrolase II: ribA.
6) 5-Amino-6-(1-D-ribitylamino)uracil + L-3,4-Dihydroxybutan-2-one 4-phosphate => 6,7-Dimethyl-8-(D-ribityl)lumazine. 5-Amino-6-(1-D-ribitylamino)uracil + L-3,4-Dihydroxybutan-2-one 4-phosphate <=> 6,7-Dimethyl-8-(D-ribityl)lumazine + 2 H2O + Orthophosphate (R04457, EC 2.5.1.78). Catalysed by 6,7-dimethyl-8-ribityllumazine synthase: ribH (LG36_1330).
7) 6,7-Dimethyl-8-(D-ribityl)lumazine => Riboflavin. 2 6,7-Dimethyl-8-(D-ribityl)lumazine <=> Riboflavin + 5-Amino-6-(1-D-ribitylamino)uracil (R00066, EC 2.5.1.9). Catalysed by riboflavin synthase: ribB (LG36_1332).
8) Riboflavin => FMN. ATP + Riboflavin <=> ADP + FMN (R00549, EC 2.7.1.26). Catalysed by riboflavin kinase / FMN adenylyltransferase: ribF (LG36_1254).
9) FMN => FAD. ATP + FMN <=> Diphosphate + FAD (R00161, EC 2.7.7.2). Catalysed by riboflavin kinase / FMN adenylyltransferase: ribF.

Further reactions
- FMN => Reduced FMN. Reduced FMN + NADP+ <=> FMN + NADPH + H+ (R05706, EC 1.5.1.38). Catalysed by FMN reductase (NADPH): yfiJ (LG36_0561).
- Dimethylallyl diphosphate => Dimethylallyl phosphate. Dimethylallyl diphosphate + H2O <=> Dimethylallyl phosphate + Orthophosphate (R12896, EC 3.6.1.-). Catalysed by ADP-ribose diphosphatase: ytfB (LG36_1837).
- Prenol => Dimethylallyl phosphate. Prenol + ATP <=> Dimethylallyl phosphate + ADP (R12897, EC 2.7.1.-). Catalysed by hydroxyethylthiazole kinase: thiM (LG36_1137).

Modules complete in this genome
- Riboflavin biosynthesis, plants and bacteria, GTP => riboflavin/FMN/FAD (M00125)
